iCN718 strain model 470.2911: Riboflavin metabolism
Organism: Acinetobacter baumannii strain 470.2911
10 reactions and 8 genes.

1. GTP cyclohydrolase II
   GTP C10H12N5O14P3 + 3 H2O -> 2 5 Diamino 6 hydroxy 4 5 phosphoribosylamino pyrimidine C9H14N5O8P + Formate + 2 H+ + Diphosphate  (cytosol)
   Genes: ABAYE0096 or ABAYE0379

2. Diaminohydroxyphosphoribosylaminopyrimidine deaminase
   2 5 Diamino 6 hydroxy 4 5 phosphoribosylamino pyrimidine C9H14N5O8P + H2O + H+ -> 5-Amino-6-(5'-phosphoribosylamino)uracil + Ammonium  (cytosol)
   Genes: ABAYE3546

3. 5-amino-6-(5-phosphoribosylamino)uracil reductase, EC 1.1.1.193
   5-Amino-6-(5'-phosphoribosylamino)uracil + H+ + NADPH -> 5-Amino-6-(5'-phosphoribitylamino)uracil + NADP+  (cytosol)
   Genes: ABAYE3546

4. Pyrimidine phosphatase, EC 3.1.3.-, 3.1.3.104
   5-Amino-6-(5'-phosphoribitylamino)uracil + H2O -> 4-(1-D-Ribitylamino)-5-aminouracil + Phosphate  (cytosol)

5. Riboflavin synthase, EC 2.5.1.78, 2.5.1.9
   4-(1-D-Ribitylamino)-5-aminouracil + 3,4-dihydroxy-2-butanone 4-phosphate -> 6,7-Dimethyl-8-(1-D-ribityl)lumazine + 2 H2O + Phosphate  (cytosol)
   Genes: ABAYE0095

6. Riboflavin synthase, EC 2.5.1.9
   2 6,7-Dimethyl-8-(1-D-ribityl)lumazine -> 4-(1-D-Ribitylamino)-5-aminouracil + Riboflavin C17H20N4O6  (cytosol)
   Genes: ABAYE3544

7. Riboflavin kinase, EC 2.7.1.26
   ATP C10H12N5O13P3 + Riboflavin C17H20N4O6 -> ADP C10H12N5O10P2 + FMN C17H19N4O9P + H+  (cytosol)
   Genes: ABAYE3851

8. FMN adenylyltransferase, EC 2.7.7.2
   ATP C10H12N5O13P3 + FMN C17H19N4O9P + H+ -> FAD + Diphosphate  (cytosol)
   Genes: ABAYE3851

9. 3,4-Dihydroxy-2-butanone-4-phosphate synthase, EC 4.1.99.12
   D-Ribulose 5-phosphate -> 3,4-dihydroxy-2-butanone 4-phosphate + Formate + H+  (cytosol)
   Genes: ABAYE0096 or ABAYE2987

10. Nicotinate-nucleotide dimethylbenzimidazole phosphoribosyltransferase, EC 2.4.2.21
   5,6-Dimethylbenzimidazole + Nicotinate D-ribonucleotide -> N1-(5-Phospho-alpha-D-ribosyl)-5,6-dimethylbenzimidazole + H+ + Nicotinate  (cytosol)
   Genes: ABAYE1993